One subsystem of EMBL GEMs Campylobacter coli aerotolerant OR12, a genome-scale metabolic model of Campylobacter coli aerotolerant OR12: 3 reactions and 2 genes.
The model file names no subsystems; reactions are grouped by the subsystem or pathway that their identifiers have in BiGG, VMH, KEGG or MetaCyc, so a group may be only a fragment of its pathway.

- Dihydroneopterin -> Glycolaldehyde + 2 Amino 4 hydroxy 6 hydroxymethyl 7 8 dihydropteridine in the cytosol. Dihydroneopterin aldolase, no gene assigned.
- 4-Aminobenzoate + 2 Amino 4 hydroxy 6 hydroxymethyl 7 8 dihydropteridine -> Dihydropteroate + H2O in the cytosol. Dihydropteroate synthase, encoded by WP_002798868.1.
- Chorismate + Ammonium -> 4-amino-4-deoxychorismate + H2O in the cytosol. PABB (EC 2.6.1.85), encoded by FOC43_RS03060.

Subsystem: Folate biosynthesis